One subsystem of Path2Models BMID000000140993, a genome-scale metabolic model of Planctomyces brasiliensis (strain ATCC 49424 / DSM 5305 / JCM 21570 / NBRC 103401 / IFAM 1448): 1 reaction and 4 genes.
The model assigns no subsystems; reactions are grouped by the KEGG pathway of their KEGG reaction, so a group may be only a fragment of its pathway. Arrows are two-way because the pipeline did not curate directions.

- H(+) + malonyl-CoA(5-) + ADP + phosphate <-> acetyl-CoA(4-) + ATP + bicarbonate in the intracellular. Acetyl-CoA:carbon-dioxide ligase (ADP-forming) (EC 6.4.1.2), encoded by Plabr_0465 or Plabr_0466 or Plabr_2413 or Plabr_2865.

Subsystem: Tetracycline biosynthesis